MetaCyc:UTP and CTP de novo biosynthesis in an organism or community that the file does not name
Subsystem of Model Exported from COBRA Toolbox (emilpaulitz/PCM), a genome-scale metabolic model of an organism or community that the file does not name. It holds 3 reactions and 2 genes.

1. ATP:UDP phosphotransferase, EC 2.7.4.6
   Adenosine 5-triphosphate + Uridine diphosphate => Adenosine 5-diphosphate + Uridine triphosphate  (chloroplast)
   Genes: ATBay_0_5G61880

2. ATP:UMP phosphotransferase (reversible)
   Adenosine 5-diphosphate + Uridine diphosphate => Adenosine 5-triphosphate + Uridine 5-phosphate  (chloroplast)
   Genes: ATBay_0_3G27970

3. ATP:UMP phosphotransferase
   Adenosine 5-triphosphate + Uridine 5-phosphate => Adenosine 5-diphosphate + Uridine diphosphate  (chloroplast)
   Genes: ATBay_0_3G27970